One subsystem of AGORA2 Gordonia terrae C 6, a genome-scale metabolic model of Gordonia terrae C 6, version 2.01: 24 reactions and 53 genes.
Reactions are grouped by the subsystem they have in other AGORA2 strains.

reaction | equation | compartment | EC | gene rule | PMID
ATP synthase (four protons for one ATP) | ADP [cytoplasm] + 4 H+ [extracellular] + phosphate [cytoplasm] → ATP [cytoplasm] + H2O [cytoplasm] + 3 H+ [cytoplasm] | several | 3.6.3.14 | 1316928.3.peg.2579 and 1316928.3.peg.2580 and 1316928.3.peg.2581 and 1316928.3.peg.2582 and 1316928.3.peg.2583 and 1316928.3.peg.2584 and 1316928.3.peg.2585 and 1316928.3.peg.2586 | -
cytochrome-c oxidase (2 protons) | 2 Ferrocytochrome C + 2 H+ + 0.5 O2 → 2 Ferricytochrome c + H2O | cytoplasm | 1.9.3.1 | g.31992.CDS.3947 or g.31992.CDS.587 or g.31992.CDS.3236 | -
cytochrome-c oxidase (H+/e- = 2) | 2 Ferrocytochrome C [cytoplasm] + 6 H+ [cytoplasm] + 0.5 O2 [cytoplasm] → 2 Ferricytochrome c [cytoplasm] + H2O [cytoplasm] + 4 H+ [extracellular] | several | 1.9.3.1 | g.31992.CDS.3236 and g.31992.CDS.587 and g.31992.CDS.3947 | -
cytochrome oxidase bd (ubiquinol-8: 2 protons) | 2 H+ [cytoplasm] + 0.5 O2 [cytoplasm] + Ubiquinol-8 [cytoplasm] → H2O [cytoplasm] + 2 H+ [extracellular] + Ubiquinone-8 [cytoplasm] | several | 1.10.3.14 | 1316928.3.1655_19.peg or 1316928.3.1656_17.peg | -
FMNH2-dependent monooxygenase | Reduced FMN + Isethionic acid + O2 → FMN + glycolaldehyde + H2O + H+ + Sulfite | cytoplasm | 1.14.14.5 | g.31992.CDS.869 or g.31992.CDS.1527 or g.31992.CDS.3706 or g.31992.CDS.290 | -
FMNH2-dependent monooxygenase (methanesulfonate) | Reduced FMN + methanesulfonate + O2 → formaldehyde + FMN + H2O + H+ + Sulfite | cytoplasm | 1.14.14.34, 1.14.14.5, 1.14.14. | g.31992.CDS.869 or g.31992.CDS.3706 or g.31992.CDS.1527 or g.31992.CDS.290 | -
FMNH2-dependent monooxygenase (ethanesulfonate) | ethanesulfonate + Reduced FMN + O2 → Acetaldehyde + FMN + H2O + H+ + Sulfite | cytoplasm | - | g.31992.CDS.869 or g.31992.CDS.1527 or g.31992.CDS.3706 or g.31992.CDS.290 | -
FMNH2-dependent monooxygenase (butanesulfonate) | butanesulfonate + Reduced FMN + O2 → Butanal + FMN + H2O + H+ + Sulfite | cytoplasm | 1.14.14.5 | g.31992.CDS.869 or g.31992.CDS.3706 or g.31992.CDS.1527 or g.31992.CDS.290 | -
FMN-dependent monooxygenase (hexanesulfonate) | Reduced FMN + hexanesulfonate + O2 → FMN + H2O + H+ + hexanal + Sulfite | cytoplasm | - | g.31992.CDS.290 or g.31992.CDS.3706 or g.31992.CDS.1527 or g.31992.CDS.869 | -
FMNH2-dependent monooxygenase (sulfoacetate) | Reduced FMN + O2 + sulfoacetate → FMN + glyoxylate + H2O + H+ + Sulfite | cytoplasm | - | g.31992.CDS.290 or g.31992.CDS.1527 or g.31992.CDS.3706 or g.31992.CDS.869 | -
Fe2 NAD oxidoreductase | 2 Fe2+ + H+ + NAD+ ⇌ 2 Fe3+ + NADH | cytoplasm | - | g.31992.CDS.3613 or g.31992.CDS.4432 | -
flavin reductase (NAD) | H+ + NADH + Riboflavin → NAD+ + Reduced riboflavin | cytoplasm | 1.5.1.36, 1.5.1.41 | g.31992.CDS.1731 | -
ferredoxin oxidoreductase | Reduced ferredoxin + NADP+ ⇌ Oxidized ferredoxin + H+ + NADPH | cytoplasm | 1.18.1.2 | g.31992.CDS.426 or g.31992.CDS.123 or g.31992.CDS.3898 or g.31992.CDS.3180 | -
hydrogenase (ubiquinone-8: 2 protons) | Hydrogen [cytoplasm] + 2 H+ [cytoplasm] + Ubiquinone-8 [cytoplasm] → 2 H+ [extracellular] + Ubiquinol-8 [cytoplasm] | several | 1.12.99.6 | g.31992.CDS.1140 | -
NADH dehydrogenase (ubiquinone-8 ) | H+ + NADH + Ubiquinone-8 → NAD+ + Ubiquinol-8 | cytoplasm | 1.6.5.3 | g.31992.CDS.3032 or g.31992.CDS.1166 or g.31992.CDS.2148 | -
NADH dehydrogenase (ubiquinone-8 & 3.5 protons) | 4.5 H+ [cytoplasm] + NADH [cytoplasm] + Ubiquinone-8 [cytoplasm] → 3.5 H+ [extracellular] + NAD+ [cytoplasm] + Ubiquinol-8 [cytoplasm] | several | 1.6.5.3 | g.31992.CDS.4057 and g.31992.CDS.4284 and g.31992.CDS.4653 and g.31992.CDS.4396 and g.31992.CDS.4561 and g.31992.CDS.4137 and g.31992.CDS.4332 and g.31992.CDS.4124 and g.31992.CDS.4450 and g.31992.CDS.4443 and g.31992.CDS.4388 and g.31992.CDS.4490 and g.31992.CDS.4400 | -
NADH dehydrogenase (demethylmenaquinone-8 & 0 protons) | 2-Demethylmenaquinone 8 + H+ + NADH → 2-Demethylmenaquinol 8 + NAD+ | cytoplasm | 1.6.5.3 | g.31992.CDS.2148 or g.31992.CDS.3032 or g.31992.CDS.1166 | -
Nitrate reductase (Ubiquinol-8) | 2 H+ [cytoplasm] + Nitrate [cytoplasm] + Ubiquinol-8 [cytoplasm] → H2O [cytoplasm] + 2 H+ [extracellular] + Nitrite [cytoplasm] + Ubiquinone-8 [cytoplasm] | several | 1.7.99.4 | 1316928.3.1782_1.peg or 1316928.3.1783_2.peg or 1316928.3.1784_4.peg or 1316928.3.1785_3.peg | -
nitrite Reductase (NADH) | 5 H+ + 3 NADH + Nitrite → 2 H2O + 3 NAD+ + Ammonium | cytoplasm | 1.7.1.15 | 1316928.3.3128_52.peg or 1316928.3.3129_49.peg or 1316928.3.3579_49.peg or 1316928.3.3580_52.peg | -
Nitrite reductase (NADP) | 5 H+ + 3 NADPH + Nitrite → 2 H2O + 3 NADP+ + Ammonium | cytoplasm | 1.7.1.4 | 1316928.3.3128_52.peg or 1316928.3.3129_49.peg or 1316928.3.3579_49.peg or 1316928.3.3580_52.peg | -
Cytochrome oxidase, proton pump (Menaquinol) | 4 H+ [cytoplasm] + Menaquinol 8 [cytoplasm] + 0.5 O2 [cytoplasm] → H2O [cytoplasm] + 4 H+ [extracellular] + Menaquinone 8 [cytoplasm] | several | 1.10.3.12 | 1316928.3.3249_5.peg or 1316928.3.3250_8.peg or 1316928.3.3255_7.peg or 1316928.3.912_6.peg | -
NADH dehydrogenase (menaquinone-8 & 0 protons) | H+ + Menaquinone 8 + NADH → Menaquinol 8 + NAD+ | cytoplasm | 1.6.5.3 | g.31992.CDS.2148 or g.31992.CDS.1166 or g.31992.CDS.3032 | -
cytochrome oxidase bd (menaquinol-8: 2 protons) | 2 H+ [cytoplasm] + Menaquinol 8 [cytoplasm] + 0.5 O2 [cytoplasm] → H2O [cytoplasm] + 2 H+ [extracellular] + Menaquinone 8 [cytoplasm] | several | 1.10.3.12 | 1316928.3.1655_19.peg or 1316928.3.1656_17.peg | -
Nitrate reductase (Menaquinol-8) | 2 H+ [cytoplasm] + Menaquinol 8 [cytoplasm] + Nitrate [cytoplasm] → H2O [cytoplasm] + 2 H+ [extracellular] + Menaquinone 8 [cytoplasm] + Nitrite [cytoplasm] | several | 1.7.99.4 | 1316928.3.1782_1.peg or 1316928.3.1783_2.peg or 1316928.3.1784_4.peg or 1316928.3.1785_3.peg | -

Genes: 1316928.3.peg.2579, 1316928.3.peg.2580, 1316928.3.peg.2581, 1316928.3.peg.2582, 1316928.3.peg.2583, 1316928.3.peg.2584, 1316928.3.peg.2585, 1316928.3.peg.2586, g.31992.CDS.3947, g.31992.CDS.587, g.31992.CDS.3236, 1316928.3.3249_5.peg, 1316928.3.3250_8.peg, 1316928.3.3255_7.peg, 1316928.3.912_6.peg, 1316928.3.1655_19.peg, 1316928.3.1656_17.peg, g.31992.CDS.869, g.31992.CDS.1527, g.31992.CDS.3706, g.31992.CDS.290, g.31992.CDS.3613, g.31992.CDS.4432, g.31992.CDS.1731, g.31992.CDS.426, g.31992.CDS.123, g.31992.CDS.3898, g.31992.CDS.3180, g.31992.CDS.1140, g.31992.CDS.2148, g.31992.CDS.1166, g.31992.CDS.3032, g.31992.CDS.4057, g.31992.CDS.4284, g.31992.CDS.4653, g.31992.CDS.4396, g.31992.CDS.4561, g.31992.CDS.4137, g.31992.CDS.4332, g.31992.CDS.4124, g.31992.CDS.4450, g.31992.CDS.4443, g.31992.CDS.4388, g.31992.CDS.4490, g.31992.CDS.4400, 1316928.3.1782_1.peg, 1316928.3.1783_2.peg, 1316928.3.1784_4.peg, 1316928.3.1785_3.peg, 1316928.3.3128_52.peg, 1316928.3.3129_49.peg, 1316928.3.3579_49.peg, 1316928.3.3580_52.peg

Subsystem: Respiration